One subsystem of AGORA2 Helicobacter pylori Shi112, a genome-scale metabolic model of Helicobacter pylori Shi112, version 2.01: 18 reactions and 9 genes.
Reactions are grouped by the subsystem they have in other AGORA2 strains.

- Aldophosphamide + H+ + NADH ⇌ Alcophosphamide + NAD+ in the cytoplasm. alcophosphamide:NAD+ oxidoreductase, encoded by HPSH112_RS05390.
- H2O + NAD+ + o-Formylbenzoic acid ⇌ 2 H+ + NADH + Phthalate in the cytoplasm. 2-carboxybenzaldehyde dehydrogenase, encoded by WP_000860923.1 or HPSH112_RS05835.
- cis-3-Chloro-2-propene-1-ol + NAD+ ⇌ cis-3-Chloroallyl aldehyde + H+ + NADH in the cytoplasm. cis-3-Chloro-2-propene-1-ol:NAD+ oxidoreductase, encoded by HPSH112_RS05390.
- 5-Deoxy-5-fluorocytidine + H2O + H+ ⇌ 5-Deoxy-5-fluorouridine + Ammonium in the cytoplasm. 5-deoxy-5-fluorocytidine aminohydrolase, encoded by HPSH112_RS04035.
- formaldehyde + Mycothiol + NAD+ ⇌ H+ + NADH + S-Formylmycothiol in the cytoplasm. formaldehyde:NAD+ oxidoreductase (mycothiol-formylating), encoded by WP_000860923.1 or HPSH112_RS05835.
- ATP + Guanidinoethyl methyl phosphate ⇌ ADP + H+ + N-Phosphoguanidinoethyl methyl phosphate in the cytoplasm. ATP:guanidinoethyyl-methyl-phosphate phosphotransferase, encoded by HPSH112_RS02410.
- Chloral Hydrate + H+ + NADH → Trichloroethanol + H2O + NAD+ in the cytoplasm. Trichloroethanol:NAD+ Oxidoreductase (EC 1.1.1.1), encoded by HPSH112_RS05390.
- 2-Hydroxy-4-hydroxymethyl-benzaldehyde + H2O + NAD+ ⇌ 4-Hydroxymethylsalicylate + 2 H+ + NADH in the cytoplasm. 4-Hydroxymethylsalicylaldehyde: NAD+ Oxidoreductase, encoded by HPSH112_RS05835 or WP_000860923.1.
- 1-Hydroxy-2-naphthaldehyde + H2O + NAD+ ⇌ 1-Hydroxy-2-naphthoate + 2 H+ + NADH in the cytoplasm. 1-Hydroxy-2-naphthaldehyde: NAD+ Oxidoreductase, encoded by HPSH112_RS05835 or WP_000860923.1.
- 4-Hydroxy-5-phenyltetrahydro-1,3-oxazin-2-one + NAD+ ⇌ 5-Phenyl-1,3-oxazinane-2,4-dione + H+ + NADH in the cytoplasm. 4-hydroxy-5-phenyltetrahydro-1,3-oxazin-2-one:NAD+ oxidoreductase, encoded by HPSH112_RS05390.
- ATP + Deoxy-5-methylcytidylate ⇌ 5-Methyldeoxycytidine diphosphate + ADP in the cytoplasm. ATP:5-methyldeoxycytidine-5-phosphate phosphotransferase, encoded by WP_001148050.1.
- H2O + 2-Hydroxy-3-methylbenzaldehyde + NAD+ ⇌ 3-Methylsalicylate + 2 H+ + NADH in the cytoplasm. 3-Methylsalicylaldehyde: NAD+ Oxidoreductase, encoded by WP_000860923.1 or HPSH112_RS05835.
- 1-Naphthaldehyde + H2O + NAD+ ⇌ alpha-Naphthoic acid + 2 H+ + NADH in the cytoplasm. 1-Naphthaldehyde: NAD+ Oxidoreductase, encoded by WP_000860923.1 or HPSH112_RS05835.
- 2-Naphthaldehyde + H2O + NAD+ ⇌ beta-Naphthoic acid + 2 H+ + NADH in the cytoplasm. 2-Naphthaldehyde: NAD+ Oxidoreductase, encoded by HPSH112_RS05835 or WP_000860923.1.
- 2-Phenyl-1,3-propanediol monocarbamate + NAD+ ⇌ 3-Carbamoyl-2-phenylpropionaldehyde + H+ + NADH in the cytoplasm. 2-phenyl-1,3-propanediol monocarbamate:NAD+ oxidoreductase, encoded by HPSH112_RS05390.
- NAD+ + trans-3-Chloro-2-propene-1-ol ⇌ H+ + NADH + trans-3-Chloroallyl aldehyde in the cytoplasm. trans-3-Chloro-2-propene-1-ol:NAD+ oxidoreductase, encoded by HPSH112_RS05390.
- 6-Thioinosine 5-monophosphate + H2O + NAD+ ⇌ 6-Thioxanthine 5-monophosphate + H+ + NADH in the cytoplasm. 6-thioinosine 5-monophosphate:NAD+ oxidoreductase, encoded by WP_001221749.1.
- ATP + Viomycin ⇌ ADP + H+ + O-Phosphoviomycin in the cytoplasm. ATP:viomycin O-phosphotransferase, encoded by HPSH112_RS03440 or WP_001279244.1.

Subsystem: Xenobiotics metabolism